One subsystem of AGORA 1.03 Aeromonas veronii B565, a genome-scale metabolic model of Aeromonas veronii B565: 14 reactions and 18 genes.

- D-Erythrose 4-phosphate + Water + Nicotinamide adenine dinucleotide <-> 4-Phospho-D-erythronate + 2 proton + Nicotinamide adenine dinucleotide - reduced in the cytosol. Erythrose 4-phosphate dehydrogenase (EC 1.2.1.72), encoded by 998088.4.peg.637.
- 4-Phospho-D-erythronate + Nicotinamide adenine dinucleotide <-> proton + Nicotinamide adenine dinucleotide - reduced + 2-Oxo-3-hydroxy-4-phosphobutanoate in the cytosol. Erythronate 4-phosphate (4per) dehydrogenase (EC 1.1.1.290), encoded by 998088.4.peg.1428 or 998088.4.peg.1580 or 998088.4.peg.3279 or 998088.4.peg.555 or 998088.4.peg.943.
- L-glutamate(1-) + 2-Oxo-3-hydroxy-4-phosphobutanoate <-> 2-Oxoglutarate + O-Phospho-4-hydroxy-L-threonine in the cytosol. O-Phospho-4-hydroxy-L-threonine:2-oxoglutarate aminotransferase (EC 2.6.1.52), encoded by 998088.4.peg.3331.
- Water + O-Phospho-4-hydroxy-L-threonine -> 4-Hydroxy-L-threonine + hydrogenphosphate in the cytosol. 4-Hydroxy-L-threonine synthase (EC 4.2.3, 4.2.3.1), encoded by g.3886.peg.2243.
- 1-deoxy-D-xylulose 5-phosphate + Nicotinamide adenine dinucleotide + O-Phospho-4-hydroxy-L-threonine -> carbon dioxide + 2 Water + proton + Nicotinamide adenine dinucleotide - reduced + Pyridoxine 5-phosphate + hydrogenphosphate in the cytosol. Pyridoxine 5-phosphate synthase, encoded by 998088.4.peg.799.
- O2 + Pyridoxine 5-phosphate -> Hydrogen peroxide + Pyridoxal 5-phosphate in the cytosol. Pyridoxine 5-Phosphate Oxidase, encoded by g.3886.peg.486.
- Nicotinamide adenine dinucleotide + Pyridoxine 5-phosphate -> proton + Nicotinamide adenine dinucleotide - reduced + Pyridoxal 5-phosphate in the cytosol. pyridoxine 5-phosphate oxidase (anaerboic, encoded by 998088.4.peg.1165.
- Nicotinamide adenine dinucleotide + O-Phospho-4-hydroxy-L-threonine <-> 2-Amino-3-oxo-4-phosphonooxybutyrate + proton + Nicotinamide adenine dinucleotide - reduced in the cytosol. NAD-dependent threonine 4-phosphate dehydrogenase, encoded by g.3886.peg.2980 or g.3886.peg.2980.
- 2-Amino-3-oxo-4-phosphonooxybutyrate + proton -> 3-Amino-2-oxopropyl phosphate + carbon dioxide in the cytosol. 4-hydroxythreonine-4-phosphate dehydrogenase, encoded by g.3886.peg.2980.
- 3-Amino-2-oxopropyl phosphate + 1-deoxy-D-xylulose 5-phosphate -> 2 Water + proton + Pyridoxine 5-phosphate + hydrogenphosphate in the cytosol. pyridoxine 5-phosphate synthase, encoded by g.3886.peg.3711.
- ATP + Pyridoxamine -> ADP + proton + Pyridoxamine 5-phosphate in the cytosol. Pyridoxamine Kinase (EC 2.7.1.35), encoded by (g.3886.peg.2856 or g.3886.peg.670) or g.3886.peg.2967.
- Water + O2 + Pyridoxamine 5-phosphate -> Hydrogen peroxide + Ammonium + Pyridoxal 5-phosphate in the cytosol. Pyridoxamine 5-Phosphate Oxidase, encoded by 998088.4.peg.1165.
- ATP + Pyridoxal -> ADP + proton + Pyridoxal 5-phosphate in the cytosol. Pyridoxal Kinase (EC 2.7.1.35), encoded by 998088.4.peg.1684 or 998088.4.peg.3033.
- ATP + Pyridoxine -> ADP + proton + Pyridoxine 5-phosphate in the cytosol. Pyridoxine Kinase (EC 2.7.1.35), encoded by (g.3886.peg.2856 or g.3886.peg.670) or g.3886.peg.2967.

Genes: g.3886.peg.2243, g.3886.peg.2980, 998088.4.peg.637, 998088.4.peg.3331, g.3886.peg.486, 998088.4.peg.1165, 998088.4.peg.799, g.3886.peg.3711, 998088.4.peg.1428, 998088.4.peg.1580, 998088.4.peg.3279, 998088.4.peg.555, 998088.4.peg.943, g.3886.peg.2856, g.3886.peg.670, g.3886.peg.2967, 998088.4.peg.1684, 998088.4.peg.3033

Subsystem: Vitamin B6 metabolism